One subsystem of Gordonibacter_pamelaeae_7_10_1_bT_DSM_19378 (opencobra/cobratoolbox), a genome-scale metabolic model of Gordonibacter pamelaeae: 3 reactions and 4 genes.

1. acetate-CoA ligase (ADP-forming), EC 6.2.1.13
   CoA + ATP + propionate → phosphate + ADP + Propanoyl-CoA  (cytosol)
   Genes: 657308.3.peg.2356 or 657308.3.peg.2428

2. Phosphate acetyltransferase, EC 2.3.1.222, 2.3.1.8
   phosphate + Propanoyl-CoA → CoA + Propanoyl phosphate  (cytosol)
   Genes: 657308.3.peg.57

3. Propionate kinase, EC 2.7.2.15
   ADP + Propanoyl phosphate ⇌ ATP + propionate  (cytosol)
   Genes: 657308.3.peg.58

Genes: 657308.3.peg.2356, 657308.3.peg.2428, 657308.3.peg.58, 657308.3.peg.57

Subsystem: Propanoate metabolism